A KEGG organism pathway
Organism: Candidatus Mancarchaeum acidiphilum Mia14 (Prokaryotes > Archaea > Microcaldota > Mancarchaeum)
The steps and any description are KEGG's general ones. This genome's genes are matched to them by orthology.
Only part of this genome's gene assignments is listed here.

Reaction sequence 1 (genes listed for only part of it):
Step 1: Acetyl-CoA <=> Acetoacetyl-CoA. 2 Acetyl-CoA <=> CoA + Acetoacetyl-CoA (R00238, EC 2.3.1.9). Catalysed by acetyl-CoA C-acetyltransferase: Mia14_0281.
Step 2: Acetoacetyl-CoA + Acetyl-CoA <=> (S)-3-Hydroxy-3-methylglutaryl-CoA. (S)-3-Hydroxy-3-methylglutaryl-CoA + CoA <=> Acetyl-CoA + H2O + Acetoacetyl-CoA (R01978, EC 2.3.3.10). Catalysed by hydroxymethylglutaryl-CoA synthase: Mia14_0282, Mia14_0746.
Step 3: (S)-3-Hydroxy-3-methylglutaryl-CoA <=> (R)-Mevalonate. (R)-Mevalonate + CoA + 2 NADP+ <=> (S)-3-Hydroxy-3-methylglutaryl-CoA + 2 NADPH + 2 H+ (R02082, EC 1.1.1.34). Catalysed by hydroxymethylglutaryl-CoA reductase (NADPH): Mia14_0330.
Step 4: (R)-Mevalonate <=> (R)-5-Phosphomevalonate. Reaction R02245.
Step 5: (R)-5-Phosphomevalonate <=> trans-Anhydromevalonate 5-phosphate. Reaction R12894.
Step 6: trans-Anhydromevalonate 5-phosphate <=> Isopentenyl phosphate. Reaction R12895.
Step 7: From the product of step 3: (R)-Mevalonate <=> (R)-Mevalonate 3-phosphate. (R)-Mevalonate + ATP <=> (R)-Mevalonate 3-phosphate + ADP (R10779, EC 2.7.1.185). Catalysed by mevalonate-3-kinase: Mia14_0537.
Step 8: (R)-Mevalonate 3-phosphate <=> (R)-Mevalonate 3,5-bisphosphate. (R)-Mevalonate 3-phosphate + ATP <=> (R)-Mevalonate 3,5-bisphosphate + ADP (R10780, EC 2.7.1.186). Catalysed by mevalonate-3-phosphate-5-kinase: Mia14_0536.
Step 9: (R)-Mevalonate 3,5-bisphosphate <=> Isopentenyl phosphate. (R)-Mevalonate 3,5-bisphosphate <=> Isopentenyl phosphate + CO2 + Orthophosphate (R10781, EC 4.1.1.110). Catalysed by bisphosphomevalonate decarboxylase: Mia14_0535.
Step 10: Isopentenyl phosphate <=> Isopentenyl diphosphate. ATP + Isopentenyl phosphate <=> ADP + Isopentenyl diphosphate (R10093, EC 2.7.4.26). Catalysed by isopentenyl phosphate kinase: Mia14_0599.
Step 11: Isopentenyl diphosphate <=> Dimethylallyl diphosphate (R01123, EC 5.3.3.2). Catalysed by isopentenyl-diphosphate Delta-isomerase: Mia14_0809.

Reaction sequence 2:
Step 1: Dimethylallyl diphosphate + Isopentenyl diphosphate <=> Geranyl diphosphate. Dimethylallyl diphosphate + Isopentenyl diphosphate <=> Diphosphate + Geranyl diphosphate (R01658, EC 2.5.1.1). Catalysed by geranylgeranyl diphosphate synthase, type I: Mia14_0999, Mia14_1000.
Step 2: Geranyl diphosphate + Isopentenyl diphosphate <=> trans,trans-Farnesyl diphosphate. Geranyl diphosphate + Isopentenyl diphosphate <=> Diphosphate + trans,trans-Farnesyl diphosphate (R02003, EC 2.5.1.10). Catalysed by geranylgeranyl diphosphate synthase, type I: Mia14_0999, Mia14_1000.
Step 3: trans,trans-Farnesyl diphosphate + Isopentenyl diphosphate <=> Geranylgeranyl diphosphate. trans,trans-Farnesyl diphosphate + Isopentenyl diphosphate <=> Diphosphate + Geranylgeranyl diphosphate (R02061, EC 2.5.1.29). Catalysed by geranylgeranyl diphosphate synthase, type I: Mia14_0999, Mia14_1000.

Reaction sequence 3:
Step 1: ADP <=> dADP. dADP + Thioredoxin disulfide + H2O <=> Thioredoxin + ADP (R02017, EC 1.17.4.1). Catalysed by ribonucleoside-diphosphate reductase alpha chain: Mia14_0568.
Step 2: dADP <=> dATP. ATP + dADP <=> ADP + dATP (R01137, EC 2.7.4.6). Catalysed by nucleoside-diphosphate kinase: Mia14_0221.
Step 3: New starting compound: GDP <=> dGDP. dGDP + Thioredoxin disulfide + H2O <=> GDP + Thioredoxin (R02019, EC 1.17.4.1). Catalysed by ribonucleoside-diphosphate reductase alpha chain: Mia14_0568.
Step 4: dGDP <=> dGTP. ATP + dGDP <=> ADP + dGTP (R01857, EC 2.7.4.6). Catalysed by nucleoside-diphosphate kinase: Mia14_0221.
Step 5: New starting compound: CDP <=> dCDP. dCDP + Thioredoxin disulfide + H2O <=> Thioredoxin + CDP (R02024, EC 1.17.4.1). Catalysed by ribonucleoside-diphosphate reductase alpha chain: Mia14_0568.
Step 6: dCDP <=> dCTP. ATP + dCDP <=> ADP + dCTP (R02326, EC 2.7.4.6). Catalysed by nucleoside-diphosphate kinase: Mia14_0221.
Step 7: New starting compound: UDP <=> dUDP. dUDP + Thioredoxin disulfide + H2O <=> Thioredoxin + UDP (R02018, EC 1.17.4.1). Catalysed by ribonucleoside-diphosphate reductase alpha chain: Mia14_0568.
Step 8: dUDP <=> dUTP. ATP + dUDP <=> ADP + dUTP (R02331, EC 2.7.4.6). Catalysed by nucleoside-diphosphate kinase: Mia14_0221.

Reaction sequence 4 (genes listed for only part of it):
Step 1: D-Gluconic acid <=> 2-Dehydro-3-deoxy-D-gluconate. D-Gluconic acid <=> 2-Dehydro-3-deoxy-D-gluconate + H2O (R01538, EC 4.2.1.140). Catalysed by gluconate/galactonate dehydratase: Mia14_0298.
Step 2: 2-Dehydro-3-deoxy-D-gluconate <=> D-Glyceraldehyde + Pyruvate (R08570, EC 4.1.2.51). Catalysed by 2-dehydro-3-deoxy-D-gluconate aldolase: Mia14_0299.
Step 3: New starting compound: D-Galactonate <=> 2-Dehydro-3-deoxy-D-galactonate. D-Galactonate <=> 2-Dehydro-3-deoxy-D-galactonate + H2O (R03033, EC 4.2.1.140). Catalysed by gluconate/galactonate dehydratase: Mia14_0298.
Step 4: 2-Dehydro-3-deoxy-D-galactonate <=> D-Glyceraldehyde + Pyruvate. 2-Dehydro-3-deoxy-D-galactonate <=> Pyruvate + D-Glyceraldehyde (R10616, EC 4.1.2.51). Catalysed by 2-dehydro-3-deoxy-D-gluconate aldolase: Mia14_0299.
Step 5: D-Glyceraldehyde <=> D-Glycerate. Reaction R10324 or R10615 or R08571.

Reaction sequence 5 (genes listed for only part of it):
Step 1: UMP <=> UDP. ATP + UMP <=> ADP + UDP (R00158, EC 2.7.4.22). Catalysed by uridylate kinase: Mia14_0365.
Step 2: UDP <=> UTP. ATP + UDP <=> ADP + UTP (R00156, EC 2.7.4.6). Catalysed by nucleoside-diphosphate kinase: Mia14_0221.
Step 3: UTP <=> CTP. Reaction R00571 or R00573.
Step 4: CTP <=> CDP. ATP + CDP <=> ADP + CTP (R00570, EC 2.7.4.6). Catalysed by nucleoside-diphosphate kinase: Mia14_0221.

Reaction sequence 6 (genes listed for only part of it):
Step 1: Chorismate <=> Prephenate (R01715, EC 5.4.99.5). Catalysed by chorismate mutase / prephenate dehydrogenase: Mia14_0430.
Step 2: Prephenate <=> 3-(4-Hydroxyphenyl)pyruvate. Prephenate + NAD+ <=> 3-(4-Hydroxyphenyl)pyruvate + CO2 + NADH + H+ (R01728, EC 1.3.1.12). Catalysed by chorismate mutase / prephenate dehydrogenase: Mia14_0430.
Step 3: 3-(4-Hydroxyphenyl)pyruvate <=> L-Tyrosine. Reaction R00734.

Reaction sequence 7 (genes listed for only part of it):
Step 1: IMP <=> N6-(1,2-Dicarboxyethyl)-AMP. Reaction R01135.
Step 2: N6-(1,2-Dicarboxyethyl)-AMP <=> AMP. Reaction R01083.
Step 3: AMP <=> ADP. ATP + AMP <=> 2 ADP (R00127, EC 2.7.4.3). Catalysed by adenylate kinase: Mia14_1026; adenylate kinase: Mia14_0209.
Step 4: ADP <=> ATP. ATP + NDP <=> ADP + Nucleoside triphosphate (R00331, EC 2.7.4.6). Catalysed by nucleoside-diphosphate kinase: Mia14_0221.

Reaction sequence 8 (genes listed for only part of it):
Step 1: L-Arginine <=> Agmatine. Reaction R00566.
Step 2: Agmatine <=> Putrescine. Agmatine + H2O <=> Putrescine + Urea (R01157, EC 3.5.3.11). Catalysed by agmatinase: Mia14_0366.
Step 3: New starting compound: S-Adenosyl-L-methionine <=> S-Adenosylmethioninamine. S-Adenosyl-L-methionine + H+ <=> S-Adenosylmethioninamine + CO2 (R00178, EC 4.1.1.50). Catalysed by S-adenosylmethionine decarboxylase: Mia14_0637.
Step 4: S-Adenosylmethioninamine + Putrescine <=> Spermidine. Reaction R01920.

Reaction sequence 9 (genes listed for only part of it):
Step 1: beta-D-Glucose 6-phosphate <=> D-Glucono-1,5-lactone 6-phosphate. Reaction R02736 or R10907.
Step 2: D-Glucono-1,5-lactone 6-phosphate <=> 6-Phospho-D-gluconate. Reaction R02035.
Step 3: 6-Phospho-D-gluconate <=> D-Ribulose 5-phosphate. 6-Phospho-D-gluconate + NADP+ <=> D-Ribulose 5-phosphate + CO2 + NADPH + H+ (R01528, EC 1.1.1.44). Catalysed by 6-phosphogluconate dehydrogenase: Mia14_0678. Alternatively: 6-Phospho-D-gluconate + NAD+ <=> D-Ribulose 5-phosphate + CO2 + NADH + H+ (R10221, EC 1.1.1.343). Catalysed by 6-phosphogluconate dehydrogenase: Mia14_0678.

Further reactions:
- 3-Oxohexanoyl-CoA <=> Butanoyl-CoA + Acetyl-CoA. Acetyl-CoA + Butanoyl-CoA <=> CoA + 3-Oxohexanoyl-CoA (R01177, EC 2.3.1.9). Catalysed by acetyl-CoA C-acetyltransferase: Mia14_0281.
- Dolichyl phosphate <=> N-Acetyl-D-glucosaminyldiphosphodolichol. UDP-N-acetyl-alpha-D-glucosamine + Dolichyl phosphate <=> UMP + N-Acetyl-D-glucosaminyldiphosphodolichol (R05969, EC 2.7.8.15). Catalysed by UDP-N-acetylglucosamine--dolichyl-phosphate N-acetylglucosaminephosphotransferase: Mia14_0500.
- Pyruvate <=> Phosphoenolpyruvate. ATP + Pyruvate + H2O <=> AMP + Phosphoenolpyruvate + Orthophosphate (R00199, EC 2.7.9.2). Catalysed by pyruvate, water dikinase: Mia14_0437, Mia14_0462.
- 2-Oxoglutarate <=> L-Glutamate. L-Glutamate + NADP+ + H2O <=> 2-Oxoglutarate + Ammonia + NADPH + H+ (R00248, EC 1.4.1.3). Catalysed by glutamate dehydrogenase (NAD(P)+): Mia14_0037.
- L-Methionine <=> S-Adenosyl-L-methionine. Orthophosphate + Diphosphate + S-Adenosyl-L-methionine <=> ATP + L-Methionine + H2O (R00177, EC 2.5.1.6). Catalysed by S-adenosylmethionine synthetase: Mia14_0522.
- 5'-Methylthioadenosine <=> S-Methyl-5-thio-D-ribose 1-phosphate. 5'-Methylthioadenosine + Orthophosphate <=> Adenine + S-Methyl-5-thio-D-ribose 1-phosphate (R01402, EC 2.4.2.28). Catalysed by 5'-methylthioadenosine phosphorylase: Mia14_0038.
- 3-Methyl-2-oxobutanoic acid <=> L-Valine. L-Valine + 2-Oxoglutarate <=> 3-Methyl-2-oxobutanoic acid + L-Glutamate (R01214, EC 2.6.1.42). Catalysed by branched-chain amino acid aminotransferase: Mia14_0113.
- (S)-3-Methyl-2-oxopentanoic acid <=> L-Isoleucine. L-Isoleucine + 2-Oxoglutarate <=> (S)-3-Methyl-2-oxopentanoic acid + L-Glutamate (R02199, EC 2.6.1.42). Catalysed by branched-chain amino acid aminotransferase: Mia14_0113.
- alpha-D-Glucose <=> alpha-D-Glucose 6-phosphate. ATP + alpha-D-Glucose <=> ADP + alpha-D-Glucose 6-phosphate (R01786, EC 2.7.1.2). Catalysed by glucokinase: Mia14_0764.
- Phosphoenolpyruvate <=> Pyruvate. ATP + Pyruvate <=> ADP + Phosphoenolpyruvate (R00200, EC 2.7.1.40). Catalysed by pyruvate kinase: Mia14_0326.
- L-Glutamate <=> L-Glutamyl-tRNA(Glu). tRNA(Glu) + L-Glutamate + ATP <=> L-Glutamyl-tRNA(Glu) + Diphosphate + AMP (R05578, EC 6.1.1.17). Catalysed by glutamyl-tRNA synthetase: Mia14_0096.
- Coproporphyrinogen III <=> Protoporphyrinogen IX. Coproporphyrinogen III + 2 S-Adenosyl-L-methionine <=> Protoporphyrinogen IX + 2 CO2 + 2 L-Methionine + 2 5'-Deoxyadenosine (R06895, EC 1.3.98.3). Catalysed by oxygen-independent coproporphyrinogen III oxidase: Mia14_0314.
- 2-Phosphoglycolate <=> Glycolate. 2-Phosphoglycolate + H2O <=> Glycolate + Orthophosphate (R01334, EC 3.1.3.18). Catalysed by phosphoglycolate phosphatase: Mia14_0563.
- Glycolate + Oxygen <=> Glyoxylate + Hydrogen peroxide (R00475, EC 1.1.3.15). Catalysed by glycolate dehydrogenase FAD-linked subunit: Mia14_0562.
- Glycine <=> Ammonia. Glycine + Tetrahydrofolate + NAD+ <=> 5,10-Methylenetetrahydrofolate + Ammonia + CO2 + NADH + H+ (R01221, EC 1.4.1.27). Catalysed by dihydrolipoyl dehydrogenase: Mia14_0481, Mia14_0548.
- GTP <=> 2,5-Diamino-6-(5-phospho-D-ribosylamino)pyrimidin-4(3H)-one. GTP + 4 H2O <=> Formate + 2,5-Diamino-6-(5-phospho-D-ribosylamino)pyrimidin-4(3H)-one + 2 Orthophosphate (R00425, EC 3.5.4.25). Catalysed by GTP cyclohydrolase II: Mia14_0292.
- Adenylyl-[sulfur-carrier protein] <=> Thiocarboxy-[sulfur-carrier protein]. [Enzyme]-S-sulfanylcysteine + Adenylyl-[sulfur-carrier protein] + Reduced acceptor <=> AMP + Thiocarboxy-[sulfur-carrier protein] + [Enzyme]-cysteine + Acceptor (R07461, EC 2.8.1.4). Catalysed by tRNA uracil 4-sulfurtransferase: Mia14_0133.
- N-Succinyl-LL-2,6-diaminoheptanedioate <=> LL-2,6-Diaminoheptanedioate. N-Succinyl-LL-2,6-diaminoheptanedioate + H2O <=> Succinate + LL-2,6-Diaminoheptanedioate (R02734, EC 3.5.1.18). Catalysed by succinyl-diaminopimelate desuccinylase: Mia14_0798.
- Cob(II)yrinate a,c diamide <=> Adenosyl cobyrinate a,c diamide. 2 ATP + 2 Cob(II)yrinate a,c diamide + [Reduced NADPH---hemoprotein reductase] <=> 2 Triphosphate + 2 Adenosyl cobyrinate a,c diamide + [Oxidized NADPH---hemoprotein reductase] (R12184, EC 2.5.1.17). Catalysed by cob(I)alamin adenosyltransferase: Mia14_0283.
- L-Formylkynurenine <=> L-Kynurenine. L-Formylkynurenine + H2O <=> Formate + L-Kynurenine (R01959, EC 3.5.1.9). Catalysed by arylformamidase: Mia14_0300.
- L-Leucine <=> 4-Methyl-2-oxopentanoate. L-Leucine + 2-Oxoglutarate <=> 4-Methyl-2-oxopentanoate + L-Glutamate (R01090, EC 2.6.1.42). Catalysed by branched-chain amino acid aminotransferase: Mia14_0113.
- Enzyme N6-(dihydrolipoyl)lysine <=> Enzyme N6-(lipoyl)lysine. Enzyme N6-(dihydrolipoyl)lysine + NAD+ <=> Enzyme N6-(lipoyl)lysine + NADH + H+ (R07618, EC 1.8.1.4). Catalysed by dihydrolipoyl dehydrogenase: Mia14_0481, Mia14_0548.
- Pyruvate <=> L-Alanine. L-Alanine + 2-Oxoglutarate <=> Pyruvate + L-Glutamate (R00258, EC 2.6.1.2). Catalysed by alanine-synthesizing transaminase: Mia14_0812.
- Thiamin monophosphate <=> Thiamine. Thiamin monophosphate + H2O <=> Thiamine + Orthophosphate (R02135, EC 3.1.3.100). Catalysed by ribosome biogenesis GTPase / thiamine phosphate phosphatase: Mia14_0507.
- Maleic acid <=> Fumarate (R01087, EC 5.2.1.1). Catalysed by maleate isomerase: Mia14_0803.
- dTMP <=> dTDP. ATP + dTMP <=> ADP + dTDP (R02094, EC 2.7.4.9). Catalysed by dTMP kinase: Mia14_0336.
- dTDP <=> dTTP. ATP + dTDP <=> ADP + dTTP (R02093, EC 2.7.4.6). Catalysed by nucleoside-diphosphate kinase: Mia14_0221.
- GDP <=> GTP. ATP + GDP <=> ADP + GTP (R00330, EC 2.7.4.6). Catalysed by nucleoside-diphosphate kinase: Mia14_0221.
- Dihydrolipoylprotein <=> Lipoylprotein. Dihydrolipoylprotein + NAD+ <=> Lipoylprotein + NADH + H+ (R03815, EC 1.8.1.4). Catalysed by dihydrolipoyl dehydrogenase: Mia14_0481, Mia14_0548.
- L-Proline <=> (S)-1-Pyrroline-5-carboxylate. L-Proline + Quinone <=> (S)-1-Pyrroline-5-carboxylate + Hydroquinone (R01253, EC 1.5.5.2). Catalysed by proline dehydrogenase: Mia14_0376.
- D-glycero-alpha-D-manno-Heptose 7-phosphate <=> D-glycero-alpha-D-manno-Heptose 1,7-bisphosphate. D-glycero-alpha-D-manno-Heptose 7-phosphate + ATP <=> D-glycero-alpha-D-manno-Heptose 1,7-bisphosphate + ADP (R09770, EC 2.7.1.168). Catalysed by D-glycero-alpha-D-manno-heptose-7-phosphate kinase: Mia14_0639.
- O-Phospho-L-serine <=> L-Serine. O-Phospho-L-serine + H2O <=> L-Serine + Orthophosphate (R00582, EC 3.1.3.3). Catalysed by phosphoserine phosphatase: Mia14_0801.
- UDP-glucose <=> UDP-6-sulfoquinovose. UDP-glucose + Sulfite <=> UDP-6-sulfoquinovose + H2O (R05775, EC 3.13.1.1). Catalysed by UDP-sulfoquinovose synthase: Mia14_0287.
- 2-Oxoadipate <=> Glutaryl-CoA. 2-Oxoadipate + CoA + NAD+ <=> Glutaryl-CoA + CO2 + NADH + H+ (R01933, EC 1.2.1.-). Catalysed by dihydrolipoyl dehydrogenase: Mia14_0481, Mia14_0548.
- Octanoic acid <=> [Lipoyl-carrier protein E2]-N6-octanoyl-L-lysine. ATP + Octanoic acid + Lipoyl-carrier protein E2 <=> [Lipoyl-carrier protein E2]-N6-octanoyl-L-lysine + AMP + Diphosphate (R12429, EC 6.3.1.20). Catalysed by lipoate---protein ligase: Mia14_0215, Mia14_0511.
- 2-Oxoglutarate <=> L-Glutamate. L-Glutamate + NAD+ + H2O <=> 2-Oxoglutarate + Ammonia + NADH + H+ (R00243, EC 1.4.1.3). Catalysed by glutamate dehydrogenase (NAD(P)+): Mia14_0037.
- Glyoxylate <=> Glycolate. Glycolate + Acceptor <=> Glyoxylate + Reduced acceptor (R00476, EC 1.1.99.14). Catalysed by glycolate dehydrogenase FAD-linked subunit: Mia14_0562.
- Glycolaldehyde <=> Glycolate. Glycolaldehyde + NAD+ + H2O <=> Glycolate + NADH + H+ (R01333, EC 1.2.1.21). Catalysed by lactaldehyde dehydrogenase / glycolaldehyde dehydrogenase: Mia14_0297.
- Acetate <=> Acetyl-CoA. ATP + Acetate + CoA <=> ADP + Acetyl-CoA + Orthophosphate (R00229, EC 6.2.1.13). Catalysed by acetate---CoA ligase (ADP-forming) subunit alpha: Mia14_0929; acetate---CoA ligase (ADP-forming) subunit beta: Mia14_0928.
- Methylglyoxal <=> Pyruvate. Methylglyoxal + NAD+ + H2O <=> Pyruvate + NADH + H+ (R00203, EC 1.2.1.22). Catalysed by lactaldehyde dehydrogenase / glycolaldehyde dehydrogenase: Mia14_0297.
- Pyruvate <=> Acetyl-CoA. Pyruvate + CoA + NAD+ <=> Acetyl-CoA + CO2 + NADH + H+ (R00209, EC 1.2.1.104). Catalysed by pyruvate dehydrogenase E1 component subunit alpha: Mia14_0551, Mia14_0676; pyruvate dehydrogenase E1 component subunit beta: Mia14_0550, Mia14_0675; dihydrolipoyl dehydrogenase: Mia14_0481, Mia14_0548; pyruvate dehydrogenase E2 component (dihydrolipoyllysine-residue acetyltransferase): Mia14_0549, Mia14_0674.
- Phosphoenolpyruvate <=> Pyruvate. Nucleoside triphosphate + Pyruvate <=> NDP + Phosphoenolpyruvate (R02320, EC 2.7.1.40). Catalysed by pyruvate kinase: Mia14_0326.
- 2-Oxoglutarate <=> Succinyl-CoA. 2-Oxoglutarate + CoA + NAD+ <=> Succinyl-CoA + CO2 + NADH + H+ (R08549, EC 1.2.1.105). Catalysed by dihydrolipoyl dehydrogenase: Mia14_0481, Mia14_0548.
- GDP <=> GTP. GTP + Pyruvate <=> GDP + Phosphoenolpyruvate (R00430, EC 2.7.1.40). Catalysed by pyruvate kinase: Mia14_0326.
- GTP <=> 3',5'-Cyclic GMP. GTP <=> 3',5'-Cyclic GMP + Diphosphate (R00434, EC 4.6.1.1). Catalysed by adenylate cyclase, class 2: Mia14_0290, Mia14_0304.
- dGTP <=> dGMP. dGTP + H2O <=> dGMP + Diphosphate (R01855, EC 3.6.1.-). Catalysed by XTP/dITP diphosphohydrolase: Mia14_0513.
- AMP <=> Adenine. AMP + Diphosphate <=> Adenine + 5-Phospho-alpha-D-ribose 1-diphosphate (R00190, EC 2.4.2.7). Catalysed by adenine phosphoribosyltransferase: Mia14_0997.
- P1,P4-Bis(5'-adenosyl)tetraphosphate <=> ATP. P1,P4-Bis(5'-adenosyl)tetraphosphate + H2O <=> ATP + AMP (R00184, EC 3.6.1.17). Catalysed by bis(5'-nucleosidyl)-tetraphosphatase: Mia14_0108.
- ATP <=> 3',5'-Cyclic AMP. ATP <=> 3',5'-Cyclic AMP + Diphosphate (R00089, EC 4.6.1.1). Catalysed by adenylate cyclase, class 2: Mia14_0290, Mia14_0304.
- dATP <=> dADP. dATP + Pyruvate <=> dADP + Phosphoenolpyruvate (R01138, EC 2.7.1.40). Catalysed by pyruvate kinase: Mia14_0326.
- dADP <=> dAMP. ATP + dAMP <=> ADP + dADP (R01547, EC 2.7.4.3). Catalysed by adenylate kinase: Mia14_1026; adenylate kinase: Mia14_0209.
- Cob(I)yrinate a,c diamide <=> Adenosyl cobyrinate a,c diamide. Cob(I)yrinate a,c diamide + ATP <=> Adenosyl cobyrinate a,c diamide + Triphosphate (R05220, EC 2.5.1.17). Catalysed by cob(I)alamin adenosyltransferase: Mia14_0283.
- 1-(5'-Phosphoribosyl)-5-amino-4-imidazolecarboxamide <=> 5-Amino-4-imidazolecarboxyamide. 1-(5'-Phosphoribosyl)-5-amino-4-imidazolecarboxamide + Diphosphate <=> 5-Amino-4-imidazolecarboxyamide + 5-Phospho-alpha-D-ribose 1-diphosphate (R04378, EC 2.4.2.7). Catalysed by adenine phosphoribosyltransferase: Mia14_0997.
- 3-Methyl-2-oxobutanoic acid <=> L-Valine. L-Valine + Pyruvate <=> 3-Methyl-2-oxobutanoic acid + L-Alanine (R01215, EC 2.6.1.66). Catalysed by alanine-synthesizing transaminase: Mia14_0812.
- beta-D-Glucose <=> beta-D-Glucose 6-phosphate. ATP + beta-D-Glucose <=> ADP + beta-D-Glucose 6-phosphate (R01600, EC 2.7.1.2). Catalysed by glucokinase: Mia14_0764.
- CDP <=> CMP. ATP + CMP <=> ADP + CDP (R00512, EC 2.7.4.25). Catalysed by CMP/dCMP kinase: Mia14_0315.
- dCTP <=> dUTP. dCTP + H2O <=> dUTP + Ammonia (R02325, EC 3.5.4.13). Catalysed by dCTP deaminase: Mia14_0601.
- dUDP <=> dUMP. ATP + dUMP <=> ADP + dUDP (R02098, EC 2.7.4.9). Catalysed by dTMP kinase: Mia14_0336.
- dUMP <=> dCMP. dCMP + H2O <=> dUMP + Ammonia (R01663, EC 3.5.4.12). Catalysed by dCMP deaminase: Mia14_0345.
- Thiamin diphosphate <=> Thiamin monophosphate. Thiamin diphosphate + H2O <=> Thiamin monophosphate + Orthophosphate (R00615, EC 3.6.1.-). Catalysed by ribosome biogenesis GTPase / thiamine phosphate phosphatase: Mia14_0507.
- Thiamin diphosphate <=> Thiamin triphosphate. Thiamin diphosphate + ADP <=> Thiamin triphosphate + AMP (R11319, EC 2.7.4.3). Catalysed by adenylate kinase: Mia14_1026.
- Links Ubiquinol and Ubiquinone. 2 Ubiquinol + Oxygen + 4 H+ <=> 2 Ubiquinone + 2 H2O + 4 H+ (R11325, EC 7.1.1.7). Catalysed by cytochrome bd ubiquinol oxidase subunit I: Mia14_0653; cytochrome bd ubiquinol oxidase subunit II: Mia14_0654.
- Formylanthranilate <=> Anthranilate. Formylanthranilate + H2O <=> Formate + Anthranilate (R00988, EC 3.5.1.9). Catalysed by arylformamidase: Mia14_0300.
- NAD+ <=> NADP+. ATP + NAD+ <=> ADP + NADP+ (R00104, EC 2.7.1.23). Catalysed by NAD+ kinase: Mia14_0519.
- dGDP <=> dGTP. dGTP + Pyruvate <=> dGDP + Phosphoenolpyruvate (R01858, EC 2.7.1.40). Catalysed by pyruvate kinase: Mia14_0326.
- dCDP <=> dCMP. ATP + dCMP <=> ADP + dCDP (R01665, EC 2.7.4.25). Catalysed by CMP/dCMP kinase: Mia14_0315.
- Thymidine <=> dTMP. ATP + Thymidine <=> ADP + dTMP (R01567, EC 2.7.1.21). Catalysed by thymidine kinase: Mia14_0580.
- HCO3- <=> CO2. HCO3- + H+ <=> CO2 + H2O (R10092, EC 4.2.1.1). Catalysed by carbonic anhydrase: Mia14_0267.
- Propanoate <=> Propanoyl-CoA. ATP + Propanoate + CoA <=> ADP + Orthophosphate + Propanoyl-CoA (R00920, EC 6.2.1.13). Catalysed by acetate---CoA ligase (ADP-forming) subunit alpha: Mia14_0929; acetate---CoA ligase (ADP-forming) subunit beta: Mia14_0928.
- 5-Hydroxy-N-formylkynurenine <=> 5-Hydroxykynurenine. 5-Hydroxy-N-formylkynurenine + H2O <=> 5-Hydroxykynurenine + Formate (R04911, EC 3.5.1.9). Catalysed by arylformamidase: Mia14_0300.
- D-Glucose 6-phosphate <=> D-Glucose. ATP + D-Glucose <=> ADP + D-Glucose 6-phosphate (R00299, EC 2.7.1.2). Catalysed by glucokinase: Mia14_0764.
- ITP <=> IDP. ITP + H2O <=> IDP + Orthophosphate (R00719, EC 3.6.1.73). Catalysed by inosine/xanthosine triphosphatase: Mia14_0409.
- ITP <=> IMP. ITP + H2O <=> IMP + Diphosphate (R00720, EC 3.6.1.66). Catalysed by XTP/dITP diphosphohydrolase: Mia14_0513.
- ITP <=> IDP. ATP + IDP <=> ADP + ITP (R00722, EC 2.7.4.6). Catalysed by nucleoside-diphosphate kinase: Mia14_0221.
- P1,P4-Bis(5'-uridyl) tetraphosphate <=> UTP. P1,P4-Bis(5'-uridyl) tetraphosphate + H2O <=> UTP + UMP (R00969, EC 3.6.1.17). Catalysed by bis(5'-nucleosidyl)-tetraphosphatase: Mia14_0108.
- ADP-ribose <=> D-Ribose 5-phosphate. ADP-ribose + H2O <=> AMP + D-Ribose 5-phosphate (R01054, EC 3.6.1.13, 3.6.1.-). Catalysed by ADP-ribose diphosphatase: Mia14_0432.
- P1,P4-Bis(5'-guanosyl) tetraphosphate <=> GTP. P1,P4-Bis(5'-guanosyl) tetraphosphate + H2O <=> GTP + GMP (R01232, EC 3.6.1.17). Catalysed by bis(5'-nucleosidyl)-tetraphosphatase: Mia14_0108.
- Cob(I)alamin <=> Cobamide coenzyme. ATP + Cob(I)alamin <=> Triphosphate + Cobamide coenzyme (R01492, EC 2.5.1.17). Catalysed by cob(I)alamin adenosyltransferase: Mia14_0283.
- (S)-Lactaldehyde <=> (S)-Lactate. (S)-Lactaldehyde + NAD+ + H2O <=> (S)-Lactate + NADH + H+ (R01446, EC 1.2.1.22). Catalysed by lactaldehyde dehydrogenase / glycolaldehyde dehydrogenase: Mia14_0297.
- Deoxyuridine <=> dUMP. ATP + Deoxyuridine <=> ADP + dUMP (R02099, EC 2.7.1.21). Catalysed by thymidine kinase: Mia14_0580.
- P1,P4-Bis(5'-xanthosyl) tetraphosphate <=> XTP. P1,P4-Bis(5'-xanthosyl) tetraphosphate + H2O <=> XTP + Xanthosine 5'-phosphate (R02805, EC 3.6.1.17). Catalysed by bis(5'-nucleosidyl)-tetraphosphatase: Mia14_0108.
- XTP <=> Xanthosine 5'-phosphate. XTP + H2O <=> Xanthosine 5'-phosphate + Diphosphate (R02720, EC 3.6.1.66). Catalysed by XTP/dITP diphosphohydrolase: Mia14_0513.
- L-Selenocysteine <=> L-Alanine + Hydrogen selenide. L-Selenocysteine + Reduced acceptor <=> Hydrogen selenide + L-Alanine + Acceptor (R03599, EC 4.4.1.16). Catalysed by cysteine desulfurase / selenocysteine lyase: Mia14_0415.
- Glutaminyl-tRNA <=> L-Glutamyl-tRNA(Gln). Glutaminyl-tRNA + L-Glutamate + Orthophosphate + ADP <=> L-Glutamyl-tRNA(Gln) + L-Glutamine + ATP + H2O (R03905, EC 6.3.5.7). Catalysed by glutamyl-tRNA(Gln) amidotransferase subunit E: Mia14_0664; glutamyl-tRNA(Gln) amidotransferase subunit D: Mia14_0663.
- L-Selenomethionine <=> Selenomethionyl-tRNA(Met). ATP + L-Selenomethionine + tRNA(Met) <=> AMP + Diphosphate + Selenomethionyl-tRNA(Met) (R04773, EC 6.1.1.10). Catalysed by methionyl-tRNA synthetase: Mia14_0610.
- (R)-Lipoate <=> Lipoyl-AMP. ATP + (R)-Lipoate <=> Diphosphate + Lipoyl-AMP (R07770, EC 6.3.1.20). Catalysed by lipoate---protein ligase: Mia14_0215, Mia14_0511.
- (S)-2-Aminobutanoate <=> 2-Oxobutanoate. (S)-2-Aminobutanoate + 2-Oxoglutarate <=> 2-Oxobutanoate + L-Glutamate (R10991, EC 2.6.1.42). Catalysed by branched-chain amino acid aminotransferase: Mia14_0113.
- (R)-Lipoate <=> Enzyme N6-(lipoyl)lysine. ATP + (R)-Lipoate + [Lipoyl-carrier protein]-L-lysine <=> Protein N6-(lipoyl)lysine + AMP + Diphosphate (R11143, EC 6.3.1.20). Catalysed by lipoate---protein ligase: Mia14_0215, Mia14_0511.
- (R)-Lipoate <=> Lipoylprotein. ATP + (R)-Lipoate + Glycine cleavage system H <=> Lipoylprotein + AMP + Diphosphate (R12433, EC 6.3.1.20). Catalysed by lipoate---protein ligase: Mia14_0215, Mia14_0511.
- Dihydrolipoate <=> Dihydrolipoyl-AMP. ATP + Dihydrolipoate <=> Dihydrolipoyl-AMP + Diphosphate (R12434). Catalysed by lipoate---protein ligase: Mia14_0215, Mia14_0511.

Other genes on the map:
- Mia14_0584: proton-efflux P-type ATPase [K01535; EC 7.1.2.1]
- Mia14_0363: V/A-type H+/Na+-transporting ATPase subunit G/H [K02107]
- Mia14_0359: A-type Na(+),H(+)-transporting-ATP synthase subunit A [K02117; EC 7.1.2.2, 7.2.2.1]
- Mia14_0360: V/A-type H+/Na+-transporting ATPase subunit B [K02118]
- Mia14_0357: V/A-type H+/Na+-transporting ATPase subunit C [K02119]
- Mia14_0361: V/A-type H+/Na+-transporting ATPase subunit D [K02120]
- Mia14_0356: V/A-type H+/Na+-transporting ATPase subunit E [K02121]
- Mia14_0364: V/A-type H+/Na+-transporting ATPase subunit I [K02123]
- Mia14_0355: V/A-type H+/Na+-transporting ATPase subunit K [K02124]
- Mia14_0876: thiosulfate dehydrogenase (quinone) large subunit [K16937; EC 1.8.5.2]
- Mia14_0575: glucose 1-dehydrogenase [K22969; EC 1.1.1.47]

This pathway is Metabolic pathways - Candidatus Mancarchaeum acidiphilum Mia14.
KEGG pathway marh01100
Class: Pathway map

Modules complete in this genome:
- C10-C20 isoprenoid biosynthesis, bacteria (M00364)
- C10-C20 isoprenoid biosynthesis, archaea (M00365)
- Pyruvate oxidation, pyruvate => acetyl-CoA (M00307)
- C5 isoprenoid biosynthesis, mevalonate pathway, archaea (M00849)
